bin_31_metaspades (gzampieri/coco_paper): genome-scale metabolic model of an organism or community that the file does not name
File bin_31_metaspades.xml in the GitHub repository gzampieri/coco_paper.
Description: This model was built with CarveMe version 1.4.1

The model has 1433 reactions, 1052 metabolites and 613 genes. Metabolites by compartment: cytosol 683, periplasm 191, extracellular space 178.
The model file names no subsystems; reactions are grouped by the subsystem or pathway that their identifiers have in BiGG, VMH, KEGG or MetaCyc, so a group may be only a fragment of its pathway.

Subsystems (reactions, genes):
- Exchange and demand reactions: 174, 0
- Transport, Inner Membrane: 127, 78
- Glycerophospholipid metabolism: 98, 6
- Transport: 91, 110
- Cofactor and Prosthetic Group Biosynthesis: 80, 46
- Cell Envelope Biosynthesis: 78, 29
- Nucleotide Salvage Pathway: 78, 40
- Alternate Carbon Metabolism: 77, 71
- Transport, Outer Membrane Porin: 71, 2
- Transport, extracellular: 29, 12
- Membrane Lipid Metabolism: 29, 13
- Arginine and proline metabolism: 28, 22
- Inorganic Ion Transport and Metabolism: 28, 19
- Purine and Pyrimidine Biosynthesis: 23, 22
- Tyrosine, Tryptophan, and Phenylalanine Metabolism: 22, 25
- Lipopolysaccharide Biosynthesis / Recycling: 22, 10
- Glycolysis / Gluconeogenesis: 18, 22
- Transport, Outer Membrane: 16, 4
- Murein Recycling: 14, 11
- Valine, leucine, and isoleucine metabolism: 14, 12
- Threonine and Lysine Metabolism: 14, 13
- Fatty acid synthesis: 13, 6
- Reactions with no subsystem: 12, 10
- Cysteine Metabolism: 11, 9
- Pentose phosphate pathway: 11, 13
- Pyruvate metabolism: 10, 10
- Energy Metabolism: 10, 9
- Amino Acid Metabolism: 9, 5
- Histidine metabolism: 9, 10
- Amino acids and related molecules: 9, 8
- Murein Biosynthesis: 9, 5
- Citric Acid Cycle: 8, 10
- Methionine Metabolism: 8, 6
- Folate Metabolism: 8, 8
- Glycine and Serine Metabolism: 7, 5
- Nitrogen metabolism: 7, 5
- Aromatic Compound degradation: 7, 1
- Alanine and Aspartate Metabolism: 6, 7
- Xylan Metabolism: 6, 3
- Glutamate metabolism: 6, 11
- 4 hydroxyphenylacetate catabolism: 5, 3
- Butanoate metabolism: 5, 2
- Carbohydrates and related molecules: 5, 5
- Oxidative Phosphorylation: 5, 8
- Fatty Acid Metabolism: 5, 0
- Central Metabolism: 5, 6
- Anaplerotic Reactions: 5, 4
- Nucleotide Metabolism: 4, 4
- Methylglyoxal Metabolism: 4, 4
- ATP-driven transport: 4, 11
- Pyrimidine metabolism: 4, 6
- Mannan Metabolism: 4, 1
- Fructose and mannose metabolism: 3, 6
- Galactose metabolism: 3, 3
- Glycine, serine and threonine metabolism: 3, 4
- Vitamins and Cofactor Biosynthesis: 3, 3
- Valine, leucine and isoleucine degradation: 3, 2
- Aromatic Acid Breakdown: 2, 1
- Tyrosine metabolism: 2, 1
- Nucleotides: 2, 2
- Glycerolipid metabolism: 2, 2
- Purine metabolism: 2, 0
- Alternate Carbon and Nitrogen source, Amines and Polyamines Metabolism: 2, 1
- Starch and sucrose metabolism: 2, 2
- Secondary transporters: 2, 0
- Polyprenyl Metabolism: 2, 1
- Glucan Metabolism: 2, 3
- Glyoxylate and dicarboxylate metabolism: 2, 2
- Laminarine Metabolism: 2, 3
- Biomass and maintenance functions: 2, 3
- TCA cycle: 2, 2
- Gluconeogenesis: 2, 0
- Glycine, serine, alanine, and threonine metabolism: 2, 2
- Urea cycle and metabolism of amino groups: 1, 0
- Riboflavin metabolism: 1, 1
- Alternate Carbon, Butanediol Metabolism: 1, 4
- Pyruvate Met: 1, 1
- IMP Biosynthesis: 1, 1
- Stickland Reaction: 1, 1
- 1 2 Propanediol Catabolism: 1, 1
- Cellulose Metabolism: 1, 1
- Other Amino Acid Metabolism: 1, 1
- Aromatic Compounds Degradation, B Ketoadipate pathway: 1, 1
- One carbon pool by folate: 1, 2
- Glyoxylate Metabolism: 1, 2
- Hydrogen production: 1, 1
- Nitrite metabolism: 1, 1
- Citrate cycle (TCA cycle): 1, 1
- Lipids: 1, 5
- Fatty acid elongation: 1, 4
- Anaplerotic Pathway: 1, 2
- NAD Metabolism: 1, 2
- Nitrate Reduction Pathway: 1, 0
- ORN transport: 1, 2
- Photorespiration/Glyoxylate Degredation: 1, 1
- Folate biosynthesis: 1, 0
- Sulfur metabolism: 1, 0
- Nucleotides and nucleic acids: 1, 1
- Vitamin B6 metabolism: 1, 1
- Raffinose Metabolism: 1, 0
- PEP-dependent transporter: 1, 0
- Alanine, aspartate and glutamate metabolism: 1, 1
- Oxidoreduction of electron transfer metabolites: 1, 0
- Cofactor and Prosthetic Group Metabolism: 1, 2
- Tryptophan metabolism: 1, 3
- Aminosugar metabolism: 1, 2
- Transport, ABC system: 1, 1

Biomass reaction Biomass reaction: 0.000215957 10-Formyltetrahydrofolate + 0.497466 L-Alanine + 0.000215957 S-Adenosyl-L-methionine + 0.286451 L-Arginine + 0.233442 L-Asparagine + 0.233442 L-Aspartate + 52.4155 ATP + 0.00504062 Calcium + 0.00504062 Chloride + 0.000557809 Coenzyme A + 9.68419e-05 Co2+ + 0.129292 CTP + 0.000686609 Cu2+ + 0.0886878 L-Cysteine + 0.0253397 DATP + 0.0261638 DCTP + 0.0261638 DGTP + 0.0253397 DTTP + 0.000215957 Flavin adenine dinucleotide oxidized + 0.00650293 Fe2+ + 0.00756142 Fe3+ + 0.254849 L-Glutamine + 0.254849 L-Glutamate + 0.59329 Glycine + 0.208303 GTP + 47.0666 H2O + 0.0917461 L-Histidine + 0.281354 L-Isoleucine + 0.189029 Potassium + 0.436303 L-Leucine + 0.332324 L-Lysine + 0.148832 L-Methionine + 0.00840103 Magnesium + 0.000215957 5,10-Methylenetetrahydrofolate + 0.000669178 Mn2+ + 9.68419e-05 Menaquinol 8 + 0.00177318 Nicotinamide adenine dinucleotide + 0.000432883 Nicotinamide adenine dinucleotide phosphate + 0.179414 L-Phenylalanine + 0.214074 L-Proline + 0.000215957 Pyridoxal 5'-phosphate + 0.000215957 Riboflavin + 0.208977 L-Serine + 0.004201 Sulfate + 0.000215957 5,6,7,8-Tetrahydrofolate + 0.000215957 Thiamine diphosphate + 0.245675 L-Threonine + 0.0550478 L-Tryptophan + 0.133541 L-Tyrosine + 0.0968419 Undecaprenyl-diphospho-N-acetylmuramoyl-(N-acetylglucosamine)-L-ala-D-glu-meso-2,6-diaminopimeloyl-D-ala-D-ala + 0.139553 UTP + 0.409798 L-Valine + 0.000330231 Zinc => 52.2462 ADP + 52.2462 H+ + 52.242 Phosphate + 0.749462 Diphosphate